One subsystem of ArabidopsisCoreModel (ankueken/concordant_complexes), a genome-scale metabolic model of Arabidopsis thaliana: 89 reactions.

- O2, oxygen => in the cytosol. Export O2, encoded by unknown gene.
- Alanine => in the cytosol. Export Ala, encoded by unknown gene.
- Alanine => in the chloroplast. Export Ala, encoded by unknown gene.
- Alanine => in the mitochondria. Export Ala, encoded by unknown gene.
- Alanine => in the peroxisome. Export Ala, encoded by unknown gene.
- Arginine => in the cytosol. Export Arg, encoded by unknown gene.
- Arginine => in the chloroplast. Export Arg, encoded by unknown gene.
- Arginine => in the mitochondria. Export Arg, encoded by unknown gene.
- Arginine => in the peroxisome. Export Arg, encoded by unknown gene.
- Asparagine => in the cytosol. Export Asn, encoded by unknown gene.
- Asparagine => in the chloroplast. Export Asn, encoded by unknown gene.
- Asparagine => in the mitochondria. Export Asn, encoded by unknown gene.
- Asparagine => in the peroxisome. Export Asn, encoded by unknown gene.
- Aspartate => in the cytosol. Export Asp, encoded by unknown gene.
- Aspartate => in the chloroplast. Export Asp, encoded by unknown gene.
- Aspartate => in the mitochondria. Export Asp, encoded by unknown gene.
- Aspartate => in the peroxisome. Export Asp, encoded by unknown gene.
- Cysteine => in the cytosol. Export Cys, encoded by unknown gene.
- Cysteine => in the chloroplast. Export Cys, encoded by unknown gene.
- Cysteine => in the mitochondria. Export Cys, encoded by unknown gene.
- Cysteine => in the peroxisome. Export Cys, encoded by unknown gene.
- Glutamine => in the cytosol. Export Gln, encoded by unknown gene.
- Glutamine => in the chloroplast. Export Gln, encoded by unknown gene.
- Glutamine => in the mitochondria. Export Gln, encoded by unknown gene.
- Glutamine => in the peroxisome. Export Gln, encoded by unknown gene.
- Glutamate => in the cytosol. Export Glu, encoded by unknown gene.
- Glutamate => in the chloroplast. Export Glu, encoded by unknown gene.
- Glutamate => in the mitochondria. Export Glu, encoded by unknown gene.
- Glutamate => in the peroxisome. Export Glu, encoded by unknown gene.
- Glycine => in the cytosol. Export Gly, encoded by unknown gene.
- Glycine => in the chloroplast. Export Gly, encoded by unknown gene.
- Glycine => in the mitochondria. Export Gly, encoded by unknown gene.
- Glycine => in the peroxisome. Export Gly, encoded by unknown gene.
- Histidine => in the cytosol. Export His, encoded by unknown gene.
- Histidine => in the chloroplast. Export His, encoded by unknown gene.
- Histidine => in the mitochondria. Export His, encoded by unknown gene.
- Histidine => in the peroxisome. Export His, encoded by unknown gene.
- Isoleucine => in the cytosol. Export Ile, encoded by unknown gene.
- Isoleucine => in the chloroplast. Export Ile, encoded by unknown gene.
- Isoleucine => in the mitochondria. Export Ile, encoded by unknown gene.
- Isoleucine => in the peroxisome. Export Ile, encoded by unknown gene.
- Leucine => in the cytosol. Export Leu, encoded by unknown gene.
- Leucine => in the chloroplast. Export Leu, encoded by unknown gene.
- Leucine => in the mitochondria. Export Leu, encoded by unknown gene.
- Leucine => in the peroxisome. Export Leu, encoded by unknown gene.
- Lysine => in the cytosol. Export lys, encoded by unknown gene.
- Lysine => in the chloroplast. Export lys, encoded by unknown gene.
- Lysine => in the mitochondria. Export lys, encoded by unknown gene.
- Lysine => in the peroxisome. Export lys, encoded by unknown gene.
- Methionine => in the cytosol. Export Met, encoded by unknown gene.
- Methionine => in the chloroplast. Export Met, encoded by unknown gene.
- Methionine => in the mitochondria. Export Met, encoded by unknown gene.
- Methionine => in the peroxisome. Export Met, encoded by unknown gene.
- Phenylalanine => in the cytosol. Export Phe, encoded by unknown gene.
- Phenylalanine => in the chloroplast. Export Phe, encoded by unknown gene.
- Phenylalanine => in the mitochondria. Export Phe, encoded by unknown gene.
- Phenylalanine => in the peroxisome. Export Phe, encoded by unknown gene.
- Proline => in the cytosol. Export Pro, encoded by unknown gene.
- Proline => in the chloroplast. Export Pro, encoded by unknown gene.
- Proline => in the mitochondria. Export Pro, encoded by unknown gene.
- Proline => in the peroxisome. Export Pro, encoded by unknown gene.
- Serine => in the cytosol. Export Ser, encoded by unknown gene.
- Serine => in the chloroplast. Export Ser, encoded by unknown gene.
- Serine => in the mitochondria. Export Ser, encoded by unknown gene.
- Serine => in the peroxisome. Export Ser, encoded by unknown gene.
- Threonine => in the cytosol. Export Thr, encoded by unknown gene.
- Threonine => in the chloroplast. Export Thr, encoded by unknown gene.
- Threonine => in the mitochondria. Export Thr, encoded by unknown gene.
- Threonine => in the peroxisome. Export Thr, encoded by unknown gene.
- Tryptophan => in the cytosol. Export Trp, encoded by unknown gene.
- Tryptophan => in the chloroplast. Export Trp, encoded by unknown gene.
- Tryptophan => in the mitochondria. Export Trp, encoded by unknown gene.
- Tryptophan => in the peroxisome. Export Trp, encoded by unknown gene.
- Tyrosine => in the cytosol. Export Tyr, encoded by unknown gene.
- Tyrosine => in the chloroplast. Export Tyr, encoded by unknown gene.
- Tyrosine => in the mitochondria. Export Tyr, encoded by unknown gene.
- Tyrosine => in the peroxisome. Export Tyr, encoded by unknown gene.
- Valine => in the cytosol. Export Val, encoded by unknown gene.
- Valine => in the chloroplast. Export Val, encoded by unknown gene.
- Valine => in the mitochondria. Export Val, encoded by unknown gene.
- Valine => in the peroxisome. Export Val, encoded by unknown gene.
- Starch, X+3 glucose units => in the chloroplast. Export starch, encoded by unknown gene.
- Glucose => in the cytosol. Export glucose, encoded by unknown gene.
- Fructose => in the cytosol. Export fructose, encoded by unknown gene.
- Sucrose => in the cytosol. Export sucrose, encoded by unknown gene.
- Cellulose, 3 repeat units => in the cytosol. Export cell wall precursor, encoded by unknown gene.
- Maltose => in the cytosol. Export maltose, encoded by unknown gene.
- Malonyl-acyl-carrier-protein => H+, proton + Acyl-carrier protein in the chloroplast. Export fatty acid precursor, encoded by unknown gene.
- Trehalose => in the cytosol. Export signaling precursor, encoded by unknown gene.

Subsystem: export